Pathway: Nucleotide metabolism - Pseudomonas sp. ATCC 13867
KEGG pathway pdr01232
Organism: Pseudomonas sp. ATCC 13867 (Prokaryotes > Bacteria > other Gammaproteobacteria > Pseudomonas)
Derived from the reference map by orthology, which does not show that the pathway is active here.
Class: Pathway map

[Deoxyribonucleotide biosynthesis, ADP/GDP/CDP/UDP => dATP/dGTP/dCTP/dUTP (module M00053, complete in this genome)]
Step 1: ADP => dADP. dADP + Thioredoxin disulfide + H2O <=> Thioredoxin + ADP (R02017, EC 1.17.4.1). Catalysed by ribonucleoside-diphosphate reductase alpha chain: H681_01015, H681_09370; ribonucleoside-diphosphate reductase beta chain: H681_09365.
Step 2: dADP <=> dATP. ATP + dADP <=> ADP + dATP (R01137, EC 2.7.4.6). Catalysed by nucleoside-diphosphate kinase: ndk (H681_18900).
Step 3: New starting compound: GDP => dGDP. dGDP + Thioredoxin disulfide + H2O <=> GDP + Thioredoxin (R02019, EC 1.17.4.1). Catalysed by ribonucleoside-diphosphate reductase alpha chain: H681_01015, H681_09370; ribonucleoside-diphosphate reductase beta chain: H681_09365.
Step 4: dGDP <=> dGTP. ATP + dGDP <=> ADP + dGTP (R01857, EC 2.7.4.6). Catalysed by nucleoside-diphosphate kinase: ndk.
Step 5: New starting compound: CDP => dCDP. dCDP + Thioredoxin disulfide + H2O <=> Thioredoxin + CDP (R02024, EC 1.17.4.1). Catalysed by ribonucleoside-diphosphate reductase alpha chain: H681_01015, H681_09370; ribonucleoside-diphosphate reductase beta chain: H681_09365.
Step 6: dCDP <=> dCTP. ATP + dCDP <=> ADP + dCTP (R02326, EC 2.7.4.6). Catalysed by nucleoside-diphosphate kinase: ndk.
Step 7: New starting compound: UDP <=> dUDP. dUDP + Thioredoxin disulfide + H2O <=> Thioredoxin + UDP (R02018, EC 1.17.4.1). Catalysed by ribonucleoside-diphosphate reductase alpha chain: H681_01015, H681_09370; ribonucleoside-diphosphate reductase beta chain: H681_09365.
Step 8: dUDP <=> dUTP. ATP + dUDP <=> ADP + dUTP (R02331, EC 2.7.4.6). Catalysed by nucleoside-diphosphate kinase: ndk.

[Pyrimidine deoxyribonucleotide biosynthesis, UDP => dTTP (module M00938, complete in this genome)]
Step 1: UDP <=> dUDP. Reaction R02018 (H681_01015, H681_09370, H681_09365), as in step 7 of module M00053.
Step 2: dUDP <=> dUTP. Reaction R02331 (ndk), as in step 8 of module M00053.
Step 3: dUTP => dUMP. dUTP + H2O <=> dUMP + Diphosphate (R02100, EC 3.6.1.23). Catalysed by dUTP diphosphatase: dut (H681_24185).
Step 4: dUMP => dTMP. dUMP + 5,10-Methylenetetrahydrofolate <=> Dihydrofolate + dTMP (R02101, EC 2.1.1.45). Catalysed by thymidylate synthase: thyA (H681_01535).
Step 5: dTMP => dTDP. ATP + dTMP <=> ADP + dTDP (R02094, EC 2.7.4.9). Catalysed by dTMP kinase: tmk (H681_16020).
Step 6: dTDP <=> dTTP. ATP + dTDP <=> ADP + dTTP (R02093, EC 2.7.4.6). Catalysed by nucleoside-diphosphate kinase: ndk.

[Guanine ribonucleotide biosynthesis, IMP => GDP,GTP (module M00050, complete in this genome)]
Step 1: IMP => Xanthosine 5'-phosphate. IMP + NAD+ + H2O <=> Xanthosine 5'-phosphate + NADH + H+ (R01130, EC 1.1.1.205). Catalysed by IMP dehydrogenase: H681_18775.
Step 2: Xanthosine 5'-phosphate => GMP. ATP + Xanthosine 5'-phosphate + Ammonia <=> AMP + Diphosphate + GMP (R01230, EC 6.3.5.2). Catalysed by GMP synthase (glutamine-hydrolysing): guaA (H681_18770). Alternatively: ATP + Xanthosine 5'-phosphate + L-Glutamine + H2O <=> AMP + Diphosphate + GMP + L-Glutamate (R01231, EC 6.3.5.2). Catalysed by GMP synthase (glutamine-hydrolysing): guaA.
Step 3: GMP <=> GDP. ATP + GMP <=> ADP + GDP (R00332, EC 2.7.4.8). Catalysed by guanylate kinase: gmk (H681_24235).
Step 4: GDP <=> GTP. ATP + GDP <=> ADP + GTP (R00330, EC 2.7.4.6). Catalysed by nucleoside-diphosphate kinase: ndk.

[Pyrimidine ribonucleotide biosynthesis, UMP => UDP/UTP,CDP/CTP (module M00052, complete in this genome)]
Step 1: UMP <=> UDP. ATP + UMP <=> ADP + UDP (R00158, EC 2.7.4.22). Catalysed by uridylate kinase: pyrH (H681_07570).
Step 2: UDP <=> UTP. ATP + UDP <=> ADP + UTP (R00156, EC 2.7.4.6). Catalysed by nucleoside-diphosphate kinase: ndk.
Step 3: UTP => CTP. ATP + UTP + Ammonia <=> ADP + Orthophosphate + CTP (R00571, EC 6.3.4.2). Catalysed by CTP synthase: pyrG (H681_07650). Alternatively: ATP + UTP + L-Glutamine + H2O <=> ADP + Orthophosphate + CTP + L-Glutamate (R00573, EC 6.3.4.2). Catalysed by CTP synthase: pyrG.
Step 4: CTP <=> CDP. ATP + CDP <=> ADP + CTP (R00570, EC 2.7.4.6). Catalysed by nucleoside-diphosphate kinase: ndk.

[Adenine ribonucleotide degradation, AMP => Urate (module M00958, complete in this genome)]
Step 1: AMP => IMP. Reaction R00181. No gene is listed for this step.
Step 2: IMP => Inosine. IMP + H2O <=> Inosine + Orthophosphate (R01126, EC 3.1.3.5, 3.1.3.-). Catalysed by 5'-nucleotidase: H681_10525; 5'/3'-nucleotidase: surE (H681_07710); GMP/IMP 5'-nucleotidase: H681_01585.
Step 3: From the substrate of step 1: AMP => Adenosine. AMP + H2O <=> Adenosine + Orthophosphate (R00183, EC 3.1.3.5). Catalysed by 5'-nucleotidase: H681_10525; 5'/3'-nucleotidase: surE.
Step 4: Adenosine => Inosine. Adenosine + H2O <=> Inosine + Ammonia (R01560, EC 3.5.4.4). Catalysed by purine-nucleoside/S-methyl-5'-thioadenosine phosphorylase / adenosine deaminase: H681_04765.
Step 5: Inosine <=> Hypoxanthine. Inosine + Orthophosphate <=> Hypoxanthine + alpha-D-Ribose 1-phosphate (R01863, EC 2.4.2.1). Catalysed by purine-nucleoside/S-methyl-5'-thioadenosine phosphorylase / adenosine deaminase: H681_04765; purine/pyrimidine-nucleoside phosphorylase: H681_14020.
Step 6: Hypoxanthine => Xanthine. Hypoxanthine + NAD+ + H2O <=> Xanthine + NADH + H+ (R01768, EC 1.17.1.4). Catalysed by xanthine dehydrogenase small subunit: H681_00925, H681_15330; xanthine dehydrogenase large subunit: H681_00920, H681_15335.
Step 7: Xanthine => Urate. Xanthine + NAD+ + H2O <=> Urate + NADH + H+ (R02103, EC 1.17.1.4). Catalysed by xanthine dehydrogenase small subunit: H681_00925, H681_15330; xanthine dehydrogenase large subunit: H681_00920, H681_15335.

[Adenine ribonucleotide biosynthesis, IMP => ADP,ATP (module M00049, complete in this genome)]
Step 1: IMP => N6-(1,2-Dicarboxyethyl)-AMP. GTP + IMP + L-Aspartate <=> GDP + Orthophosphate + N6-(1,2-Dicarboxyethyl)-AMP (R01135, EC 6.3.4.4). Catalysed by adenylosuccinate synthase: H681_22115.
Step 2: N6-(1,2-Dicarboxyethyl)-AMP => AMP. N6-(1,2-Dicarboxyethyl)-AMP <=> Fumarate + AMP (R01083, EC 4.3.2.2). Catalysed by adenylosuccinate lyase: H681_13715.
Step 3: AMP <=> ADP. ATP + AMP <=> 2 ADP (R00127, EC 2.7.4.3). Catalysed by adenylate kinase: adk (H681_18400).
Step 4: ADP <=> ATP. ATP + NDP <=> ADP + Nucleoside triphosphate (R00331, EC 2.7.4.6). Catalysed by nucleoside-diphosphate kinase: ndk.

[Guanine ribonucleotide degradation, GMP => Urate (module M00959, complete in this genome)]
Step 1: GMP => Guanosine. GMP + H2O <=> Guanosine + Orthophosphate (R01227, EC 3.1.3.5, 3.1.3.-). Catalysed by 5'-nucleotidase: H681_10525; 5'/3'-nucleotidase: surE; GMP/IMP 5'-nucleotidase: H681_01585.
Step 2: Guanosine <=> Guanine. Guanosine + Orthophosphate <=> Guanine + alpha-D-Ribose 1-phosphate (R02147, EC 2.4.2.1). Catalysed by purine-nucleoside/S-methyl-5'-thioadenosine phosphorylase / adenosine deaminase: H681_04765; purine/pyrimidine-nucleoside phosphorylase: H681_14020.
Step 3: Guanine => Xanthine. Guanine + H2O <=> Xanthine + Ammonia (R01676, EC 3.5.4.3). Catalysed by guanine deaminase: H681_10140, H681_15345.
Step 4: Xanthine => Urate. Reaction R02103 (H681_00925, H681_15330, H681_00920, H681_15335), as in step 7 of module M00958.

[Further reactions]
AMP => Adenine. AMP + H2O <=> Adenine + D-Ribose 5-phosphate (R00182, EC 3.2.2.4). Catalysed by AMP nucleosidase: H681_03535; pyrimidine/purine-5'-nucleotide nucleosidase: H681_07170.
Adenine <=> AMP. AMP + Diphosphate <=> Adenine + 5-Phospho-alpha-D-ribose 1-diphosphate (R00190, EC 2.4.2.7). Catalysed by adenine phosphoribosyltransferase: H681_15205.
Adenine => Hypoxanthine. Adenine + H2O <=> Hypoxanthine + Ammonia (R01244, EC 3.5.4.2). Catalysed by adenine deaminase: H681_01170.
Hypoxanthine => IMP. IMP + Diphosphate <=> Hypoxanthine + 5-Phospho-alpha-D-ribose 1-diphosphate (R01132, EC 2.4.2.8). Catalysed by hypoxanthine phosphoribosyltransferase: H681_20245.
dGTP => Deoxyguanosine. dGTP + H2O <=> Deoxyguanosine + Triphosphate (R01856, EC 3.1.5.1). Catalysed by dGTPase: H681_16410.
dGMP => Deoxyguanosine. dGMP + H2O <=> Deoxyguanosine + Orthophosphate (R01968, EC 3.1.3.5). Catalysed by 5'-nucleotidase: H681_10525; 5'/3'-nucleotidase: surE.
Guanine => GMP. GMP + Diphosphate <=> Guanine + 5-Phospho-alpha-D-ribose 1-diphosphate (R01229, EC 2.4.2.22, 2.4.2.8). Catalysed by hypoxanthine phosphoribosyltransferase: H681_20245; xanthine phosphoribosyltransferase: H681_24085.
dGMP <=> dGDP. ATP + dGMP <=> ADP + dGDP (R02090, EC 2.7.4.8). Catalysed by guanylate kinase: gmk.
CMP => Cytosine. CMP + H2O <=> Cytosine + D-Ribose 5-phosphate (R00510, EC 3.2.2.10). Catalysed by pyrimidine/purine-5'-nucleotide nucleosidase: H681_07170.
Cytosine => Uracil. Cytosine + H2O <=> Uracil + Ammonia (R00974, EC 3.5.4.1). Catalysed by cytosine/creatinine deaminase: H681_12975.
Uracil => UMP. UMP + Diphosphate <=> Uracil + 5-Phospho-alpha-D-ribose 1-diphosphate (R00966, EC 2.4.2.9). Catalysed by uracil phosphoribosyltransferase: upp (H681_20250); pyrimidine operon attenuation protein / uracil phosphoribosyltransferase: H681_01835.
UMP => Uridine. UMP + H2O <=> Uridine + Orthophosphate (R00963, EC 3.1.3.5). Catalysed by 5'-nucleotidase: H681_10525; 5'/3'-nucleotidase: surE.
UMP => Uracil. UMP + H2O <=> Uracil + D-Ribose 5-phosphate (R12955, EC 3.2.2.10). Catalysed by pyrimidine/purine-5'-nucleotide nucleosidase: H681_07170.
Uridine <=> Uracil. Uridine + Orthophosphate <=> Uracil + alpha-D-Ribose 1-phosphate (R01876, EC 2.4.2.2). Catalysed by purine/pyrimidine-nucleoside phosphorylase: H681_14020.
CMP => Cytidine. CMP + H2O <=> Cytidine + Orthophosphate (R00511, EC 3.1.3.5). Catalysed by 5'-nucleotidase: H681_10525; 5'/3'-nucleotidase: surE.
CMP <=> CDP. ATP + CMP <=> ADP + CDP (R00512, EC 2.7.4.25). Catalysed by CMP/dCMP kinase: cmk (H681_17100).
Cytidine <=> Cytosine. Cytidine + Orthophosphate <=> Cytosine + alpha-D-Ribose 1-phosphate (R02296, EC 2.4.2.2). Catalysed by purine/pyrimidine-nucleoside phosphorylase: H681_14020.
dUMP => dUDP. ATP + dUMP <=> ADP + dUDP (R02098, EC 2.7.4.9). Catalysed by dTMP kinase: tmk.
dUMP => Deoxyuridine. dUMP + H2O <=> Deoxyuridine + Orthophosphate (R02102, EC 3.1.3.5). Catalysed by 5'-nucleotidase: H681_10525; 5'/3'-nucleotidase: surE.
dCMP => Deoxycytidine. dCMP + H2O <=> Deoxycytidine + Orthophosphate (R01664, EC 3.1.3.5). Catalysed by 5'-nucleotidase: H681_10525; 5'/3'-nucleotidase: surE.
dCMP <=> dCDP. ATP + dCMP <=> ADP + dCDP (R01665, EC 2.7.4.25). Catalysed by CMP/dCMP kinase: cmk.
dCTP => dUTP. dCTP + H2O <=> dUTP + Ammonia (R02325, EC 3.5.4.13). Catalysed by dCTP deaminase: dcd (H681_07235).
dTMP => Thymidine. dTMP + H2O <=> Thymidine + Orthophosphate (R01569, EC 3.1.3.5). Catalysed by 5'-nucleotidase: H681_10525; 5'/3'-nucleotidase: surE.
dTMP => Thymine. dTMP + H2O <=> Thymine + 2-Deoxy-D-ribose 1-phosphate (R12956, EC 3.2.2.10). Catalysed by pyrimidine/purine-5'-nucleotide nucleosidase: H681_07170.
Thymidine <=> Thymine. Thymidine + Orthophosphate <=> Thymine + 2-Deoxy-D-ribose 1-phosphate (R01570, EC 2.4.2.2). Catalysed by purine/pyrimidine-nucleoside phosphorylase: H681_14020.
dTTP => dTMP. dTTP + H2O <=> dTMP + Diphosphate (R11323, EC 3.6.1.9, 3.6.1.-). Catalysed by nucleoside triphosphate diphosphatase: mazG (H681_07915); nucleoside triphosphate pyrophosphatase: H681_05325.
Adenosine <=> Adenine. Adenosine + Orthophosphate <=> Adenine + alpha-D-Ribose 1-phosphate (R01561, EC 2.4.2.1). Catalysed by purine-nucleoside/S-methyl-5'-thioadenosine phosphorylase / adenosine deaminase: H681_04765; purine/pyrimidine-nucleoside phosphorylase: H681_14020.
Xanthine => Xanthosine 5'-phosphate. Xanthosine 5'-phosphate + Diphosphate <=> Xanthine + 5-Phospho-alpha-D-ribose 1-diphosphate (R02142, EC 2.4.2.22, 2.4.2.8). Catalysed by hypoxanthine phosphoribosyltransferase: H681_20245; xanthine phosphoribosyltransferase: H681_24085.
Xanthosine 5'-phosphate => Xanthosine. Xanthosine 5'-phosphate + H2O <=> Xanthosine + Orthophosphate (R02719, EC 3.1.3.5). Catalysed by 5'-nucleotidase: H681_10525; 5'/3'-nucleotidase: surE.
Xanthosine <=> Xanthine. Xanthosine + Orthophosphate <=> Xanthine + alpha-D-Ribose 1-phosphate (R02297, EC 2.4.2.1). Catalysed by purine/pyrimidine-nucleoside phosphorylase: H681_14020.
ATP => AMP. ATP + H2O <=> AMP + Diphosphate (R00087, EC 3.6.1.9). Catalysed by nucleoside triphosphate diphosphatase: mazG.
ATP => dATP. ATP + Formate <=> dATP + CO2 + H2O (R11634, EC 1.1.98.6). Catalysed by ribonucleoside-triphosphate reductase (formate): H681_21625.
GTP => GMP. GTP + H2O <=> GMP + Diphosphate (R00426, EC 3.6.1.9). Catalysed by nucleoside triphosphate diphosphatase: mazG.
GTP => dGTP. GTP + Formate <=> dGTP + CO2 + H2O (R11633, EC 1.1.98.6). Catalysed by ribonucleoside-triphosphate reductase (formate): H681_21625.
UTP => UMP. UTP + H2O <=> UMP + Diphosphate (R00662, EC 3.6.1.9, 3.6.1.-). Catalysed by nucleoside triphosphate diphosphatase: mazG; nucleoside triphosphate pyrophosphatase: H681_05325; UTP pyrophosphatase: H681_22650.
UTP => dUTP. UTP + Formate <=> dUTP + CO2 + H2O (R11635, EC 1.1.98.6). Catalysed by ribonucleoside-triphosphate reductase (formate): H681_21625.
CTP => CMP. CTP + H2O <=> CMP + Diphosphate (R00515, EC 3.6.1.9, 3.6.1.-). Catalysed by nucleoside triphosphate diphosphatase: mazG; nucleoside triphosphate pyrophosphatase: H681_05325.
CTP => dCTP. CTP + Formate <=> dCTP + CO2 + H2O (R11636, EC 1.1.98.6). Catalysed by ribonucleoside-triphosphate reductase (formate): H681_21625.
XTP => Xanthosine 5'-phosphate. XTP + H2O <=> Xanthosine 5'-phosphate + Diphosphate (R02720, EC 3.6.1.66). Catalysed by XTP/dITP diphosphohydrolase: H681_01755.
dIDP <=> dITP. ATP + dIDP <=> ADP + dITP (R03530, EC 2.7.4.6). Catalysed by nucleoside-diphosphate kinase: ndk.
dITP => 2'-Deoxyinosine 5'-phosphate. dITP + H2O <=> 2'-Deoxyinosine 5'-phosphate + Diphosphate (R03531, EC 3.6.1.66). Catalysed by XTP/dITP diphosphohydrolase: H681_01755.
2'-Deoxyinosine 5'-phosphate => Deoxyinosine. 2'-Deoxyinosine 5'-phosphate + H2O <=> Deoxyinosine + Orthophosphate (R12958, EC 3.1.3.5). Catalysed by 5'-nucleotidase: H681_10525; 5'/3'-nucleotidase: surE.
IDP <=> ITP. ATP + IDP <=> ADP + ITP (R00722, EC 2.7.4.6). Catalysed by nucleoside-diphosphate kinase: ndk.
dAMP <=> dADP. ATP + dAMP <=> ADP + dADP (R01547, EC 2.7.4.3). Catalysed by adenylate kinase: adk.
dAMP => Deoxyadenosine. dAMP + H2O <=> Deoxyadenosine + Orthophosphate (R02088, EC 3.1.3.5). Catalysed by 5'-nucleotidase: H681_10525; 5'/3'-nucleotidase: surE.

[Modules complete in this genome]
Adenine ribonucleotide biosynthesis, IMP => ADP,ATP (M00049)
Guanine ribonucleotide biosynthesis, IMP => GDP,GTP (M00050)
Pyrimidine ribonucleotide biosynthesis, UMP => UDP/UTP,CDP/CTP (M00052)
Deoxyribonucleotide biosynthesis, ADP/GDP/CDP/UDP => dATP/dGTP/dCTP/dUTP (M00053)
Pyrimidine deoxyribonucleotide biosynthesis, UDP => dTTP (M00938)
Guanine ribonucleotide degradation, GMP => Urate (M00959)
Adenine ribonucleotide degradation, AMP => Urate (M00958)
